Phenylalanine metabolism in Staphylococcus aureus subsp aureus 58 424
Subsystem of AGORA2 Staphylococcus aureus subsp aureus 58 424, a genome-scale metabolic model of Staphylococcus aureus subsp aureus 58 424, version 2.01. It holds 11 reactions and 11 genes.

- D-Erythrose 4-phosphate + Water + Phosphoenolpyruvate → 2-Dehydro-3-deoxy-D-arabino-heptonate 7-phosphate + hydrogenphosphate in the cytosol. 3-deoxy-D-arabino-heptulosonate 7-phosphate synthetase (EC 4.1.2.15), encoded by unknown gene and SCAG_RS16590 and unknown gene. MetaNetX MNXR1486.
- 2-Dehydro-3-deoxy-D-arabino-heptonate 7-phosphate → 3-Dehydroquinate + hydrogenphosphate in the cytosol. 3-dehydroquinate synthase (EC 4.2.3.4), encoded by SCAG_RS14985. MetaNetX MNXR1594.
- 3-Dehydroquinate → 3-Dehydroshikimate + Water in the cytosol. 3-dehydroquinate dehydratase, irreversible (EC 4.2.1.10), encoded by SCAG_RS12100. MetaNetX MNXR55233.
- 3-Dehydroshikimate + proton + Nicotinamide adenine dinucleotide phosphate - reduced ⇌ Nicotinamide adenine dinucleotide phosphate + Shikimate in the cytosol. shikimate dehydrogenase (EC 1.1.1.25), encoded by SCAG_RS15930. MetaNetX MNXR55917.
- ATP + Shikimate → ADP + proton + Shikimate 5-phosphate in the cytosol. shikimate kinase (EC 2.7.1.71), encoded by 585144.3.2097_1.peg. MetaNetX MNXR4842.
- Phosphoenolpyruvate + Shikimate 5-phosphate ⇌ 5-O-(1-Carboxyvinyl)-3-phosphoshikimate + hydrogenphosphate in the cytosol. 3-phosphoshikimate 1-carboxyvinyltransferase (EC 2.5.1.19), encoded by 585144.3.1400_6.peg. MetaNetX MNXR4464.
- 5-O-(1-Carboxyvinyl)-3-phosphoshikimate → chorismate + hydrogenphosphate in the cytosol. chorismate synthase (EC 4.2.3.5), encoded by 585144.3.1402.peg. MetaNetX MNXR1160.
- chorismate → Prephenate in the cytosol. chorismate mutase (EC 5.4.99.5), encoded by 585144.3.2299_10.peg. MetaNetX MNXR1159.
- L-Arogenate + Oxaloacetate ⇌ L-aspartate + Prephenate in the cytosol. L-arogenate:2-oxoglutarate aminotransferase (EC 2.6.1.57), encoded by 585144.3.1601_17.peg or 585144.3.2510_21.peg. MetaNetX MNXR8691.
- proton + Prephenate → Carbon dioxide + Water + keto-phenylpyruvate in the cytosol. prephenate dehydratase (EC 4.2.1.51), encoded by 585144.3.2488_13.peg. MetaNetX MNXR4404.
- 2-Oxoglutarate + L-phenylalanine ⇌ L-glutamate + keto-phenylpyruvate in the cytosol. Phenylalanine Transaminase (EC 2.6.1.1, 2.6.1.42, 2.6.1.5, 2.6.1.57, 2.6.1.58, 2.6.1.9), encoded by 585144.3.1601_17.peg or 585144.3.2510_21.peg. Rhea 25155; KEGG R00694; MetaNetX MNXR102631.

Genes: 585144.3.2299_10.peg, 585144.3.1402.peg, SCAG_RS16590, SCAG_RS14985, SCAG_RS12100, 585144.3.1601_17.peg, 585144.3.2510_21.peg, 585144.3.2488_13.peg, 585144.3.1400_6.peg, SCAG_RS15930, 585144.3.2097_1.peg